One subsystem of AGORA2 Salmonella enterica subsp enterica serovar Newport str CVM 21559, a genome-scale metabolic model of Salmonella enterica subsp enterica serovar Newport str CVM 21559, version 2.01: 28 reactions and 59 genes.

1. alpha-D-mannosyl-3-phosphoglycerate phosphohydrolase
   2-(alpha-D-Mannosyl)-3-phosphoglycerate + H2O <-> H+ + 2(alpha-D-Mannosyl)-D-glycerate + phosphate  (cytosol)
   Genes: WP_001748281.1

2. ATP:erythritol 4-phosphotransferase
   ATP + Erythritol <-> ADP + D-Erythritol 4-phosphate  (cytosol)
   Genes: WP_000136809.1 or SEEN559_RS24290

3. Fructose-2, 6-Bisphosphate 2-Phosphatase, EC 3.1.3.46
   beta-D-fructofuranose 2,6-bisphosphate(4-) + H2O -> D-Fructose 6-phosphate + phosphate  (cytosol)
   Genes: SEEN559_RS36575 or SEEN559_RS24195 or SEEN559_RS34425

4. ADP:D-fructose-6-phosphate 1-phosphotransferase
   ADP + D-Fructose 6-phosphate <-> AMP + D-Fructose 1,6-bisphosphate + H+  (cytosol)
   Genes: WP_001520529.1 or WP_000844728.1 or SEEN559_RS36395 or WP_000350272.1 or SEEN559_RS25170

5. mannitol-1-phosphate 5-dehydrogenase, EC 1.1.1.17
   D-Mannitol 1-phosphate + NAD+ <-> D-Fructose 6-phosphate + H+ + NADH  (cytosol)
   Genes: (WP_026036968.1 or SEEN559_RS33555) or (SEEN559_RS33555 or WP_026036968.1)

6. Mannose-6-Phosphate Isomerase, EC 5.3.1.8
   D-Mannose 6-phosphate <-> D-Fructose 6-phosphate  (cytosol)
   Genes: SEEN559_RS24365 or SEEN559_RS29700 or WP_001170618.1 or SEEN559_RS44845 or SEEN559_RS29820

7. sorbitol-6-phosphate dehydrogenase, EC 1.1.1.140
   NAD+ + D-Sorbitol 6-phosphate <-> D-Fructose 6-phosphate + H+ + NADH  (cytosol)
   Genes: SEEN559_RS30790 or SEEN559_RS30790

8. L-fucose isomerase, EC 5.3.1.25
   L-fucose <-> L-fuculose  (cytosol)
   Genes: WP_000724126.1 or SEEN559_RS27805

9. L-fuculokinase, EC 2.7.1.51
   ATP + L-fuculose -> ADP + L-Fuculose 1-phosphate + H+  (cytosol)
   Genes: WP_000806780.1 or SEEN559_RS27810

10. L-fuculose 1-phosphate aldolase, EC 4.1.2.17
   L-Fuculose 1-phosphate <-> Dihydroxyacetone phosphate + (S)-lactaldehyde  (cytosol)
   Genes: SEEN559_RS27795 or SEEN559_RS43035

11. D-Fructose 1-Phosphate D-Glyceraldehyde-3-Phosphate-Lyase, EC 4.1.2.13
   D-Fructose 1-phosphate <-> Dihydroxyacetone phosphate + D-Glyceraldehyde  (cytosol)
   Genes: SEEN559_RS28270

12. Rhamnulose-1-phosphate aldolase, EC 4.1.2.19
   L-Rhamnulose 1-phosphate <-> Dihydroxyacetone phosphate + (S)-lactaldehyde  (cytosol)
   Genes: WP_001179700.1 or SEEN559_RS24495

13. Triokinase, EC 2.7.1.28
   ATP + D-Glyceraldehyde -> ADP + Glyceraldehyde 3-phosphate + H+  (cytosol)
   Genes: SEEN559_RS25925 or WP_000706493.1 or WP_000706377.1 or WP_000706323.1 or SEEN559_RS27725 or SEEN559_RS34275

14. Fucokinase, EC 2.7.1.52
   ATP + L-fucose -> ADP + L-Fucose 1-phosphate + H+  (cytosol)
   Genes: WP_001520582.1 or SEEN559_RS30335 or WP_000091249.1

15. Mannose-1-Phosphate Guanylyltransferase (GDP), EC 2.7.7.22
   GDP + H+ + D-Mannose 1-phosphate -> GDP-alpha-D-mannose(2-) + phosphate  (cytosol)
   Genes: (SEEN559_RS29700 or SEEN559_RS29820) or (SEEN559_RS29700 or SEEN559_RS29820)

16. GDP-D-Mannose Dehydratase, EC 4.2.1.47
   GDP-alpha-D-mannose(2-) -> GDP-4-dehydro-6-deoxy-alpha-D-mannose(2-) + H2O  (cytosol)
   Genes: WP_000048160.1 or SEEN559_RS29840

17. GDP-L-Fucose Synthase, EC 1.1.1.271
   GDP-4-dehydro-6-deoxy-alpha-D-mannose(2-) + H+ + NADPH -> GDP-L-fucose(2-) + NADP+  (cytosol)
   Genes: SEEN559_RS29835

18. Alpha-galactosidase (EC 3.2.1.22)
   H2O + mannotriose (beta-1,4) <-> D-Galactose + Melibiose  (cytosol)
   Genes: SEEN559_RS38165

19. mannitol:NAD+ 1-oxidoreductase
   D-Mannitol + NAD+ <-> H+ + D-Mannose + NADH  (cytosol)
   Genes: WP_000965540.1

20. Hexokinase (D-Mannose:ATP), EC 2.7.1.1, 2.7.1.7
   ATP + D-Mannose -> ADP + H+ + D-Mannose 6-phosphate  (cytosol)

21. Phosphomannomutase, EC 5.4.2.8
   D-Mannose 1-phosphate <-> D-Mannose 6-phosphate  (cytosol)
   Genes: SEEN559_RS29695 or WP_000790549.1 or SEEN559_RS29815

22. L-rhamnose isomerase, EC 5.3.1.14
   L-Rhamnose <-> L-Rhamnulose  (cytosol)
   Genes: (SEEN559_RS24490 or WP_000211476.1) or (SEEN559_RS24490 or WP_000211476.1)

23. rhamnulokinase, EC 2.7.1.5
   ATP + L-Rhamnulose -> ADP + H+ + L-Rhamnulose 1-phosphate  (cytosol)
   Genes: SEEN559_RS24485 or WP_000143970.1

24. D-Sorbitol Dehydrogenase (D-Fructose Producing), EC 1.1.1.14, 1.1.1.15
   NAD+ + D-glucitol -> D-Fructose + H+ + NADH  (cytosol)

25. Hexokinase (D-Fructose:ATP), EC 2.7.1.1, 2.7.1.4
   ATP + D-Fructose -> ADP + D-Fructose 6-phosphate + H+  (cytosol)
   Genes: WP_001219270.1 or SEEN559_RS24385

26. Ketohexokinase, EC 2.7.1.3
   ATP + D-Fructose -> ADP + D-Fructose 1-phosphate + H+  (cytosol)
   Genes: SEEN559_RS42515

27. xylose isomerase, EC 5.3.1.5
   D-glucose <-> D-Fructose  (cytosol)
   Genes: (WP_001149561.1 or SEEN559_RS33430) or (SEEN559_RS38520 or WP_000790042.1)

28. salicylaldehyde:NAD+ oxidoreductase
   H2O + NAD+ + Salicylaldehyde <-> 2 H+ + NADH + Salicylic acid, o-Hydroxybenzoic acid  (cytosol)
   Genes: WP_001289138.1 or SEEN559_RS32830 or WP_000799940.1

Subsystem: Fructose and mannose metabolism